Transport, Outer Membrane in an organism or community that the file does not name
Subsystem of SRR9274601.asm1 (Gibbons-Lab/2021_microbiome_course_data), a genome-scale metabolic model of an organism or community that the file does not name. It holds 49 reactions and 9 genes.
The model file names no subsystems; reactions are grouped by the subsystem or pathway that their identifiers have in BiGG, VMH, KEGG or MetaCyc, so a group may be only a fragment of its pathway.

- 2,5-diketo-D-gluconate [extracellular space] <-> 2,5-diketo-D-gluconate [periplasm]. 2 5 diketo D gluconate transport via diffusion  extracellular to periplasm, no gene assigned.
- 2-Dehydro-D-gluconate [extracellular space] <-> 2-Dehydro-D-gluconate [periplasm]. Ketogluconate transport via diffusion  extracellular to periplasm, no gene assigned.
- 3-Methylbutanoic acid [extracellular space] <-> 3-Methylbutanoic acid [periplasm]. 3-methylbutanoic acid transport via diffusion (extracellular to periplasm), encoded by k141_126_30.
- 4-Hydroxybenzaldehyde [extracellular space] <-> 4-Hydroxybenzaldehyde [periplasm]. 4-hydroxybenzaldehyde transport via diffusion (extracellular to periplasm), encoded by k141_126_30.
- 4-Hydroxybenzoate [extracellular space] <-> 4-Hydroxybenzoate [periplasm]. 4-Hydroxybenzoate transport (extracellular), encoded by k141_126_30.
- 4 Oxopentanoate [extracellular space] <-> 4 Oxopentanoate [periplasm]. 4 Oxopentanoate transport via diffusion, no gene assigned.
- Ampicillin [extracellular space] <-> Ampicillin [periplasm]. Ampicilin transport  extracellular, no gene assigned.
- Arsenate [extracellular space] <-> Arsenate [periplasm]. Arsenate transporter (extracellular to periplasm), encoded by k141_126_30.
- Benzoate [extracellular space] <-> Benzoate [periplasm]. Benzoate transport via diffusion (extracellular to periplasm), encoded by k141_126_30.
- L-Carnosine [extracellular space] <-> L-Carnosine [periplasm]. L Carnosine transport via diffusion  extracellular to periplasm, no gene assigned.
- Chloramphenicol [periplasm] + H+ [periplasm] -> Chloramphenicol [extracellular space] + H+ [cytosol]. Chloramphenicol transport via TolC system, encoded by k141_240_11 or (k141_111_13 and k141_183_121) or (k141_111_13 and k141_127_136 and k141_183_121).
- Carbon monoxide [extracellular space] <-> Carbon monoxide [periplasm]. Co transport via diffusion (extracellular to periplasm), spontaneous (no gene).
- Chromate [extracellular space] <-> Chromate [periplasm]. Cromate transport via diffusion (extracellular to periplasm), encoded by k141_126_30.
- Doxorubicin [periplasm] + H+ [periplasm] -> Doxorubicin [extracellular space] + H+ [cytosol]. Doxorubicin transport via TolC system, encoded by k141_111_13 and k141_183_121.
- Fe(III)dicitrate [extracellular space] + H+ [periplasm] -> Fe(III)dicitrate [periplasm] + H+ [cytosol]. Ferric-dicitrate transport via ton system (extracellular), encoded by k141_253_59.
- Fe-enterobactin [extracellular space] + H+ [periplasm] -> Fe-enterobactin [periplasm] + H+ [cytosol]. Fe-enterobactin transport via ton system (extracellular), encoded by k141_204_68.
- Fusidic acid [periplasm] + H+ [periplasm] -> Fusidic acid [extracellular space] + H+ [cytosol]. Fusidic acid transport via TolC system, encoded by k141_111_13 and k141_183_121.
- Guanine [extracellular space] <-> Guanine [periplasm]. Guanine transport via diffusion (extracellular to periplasm), encoded by k141_126_30.
- Bicarbonate [extracellular space] <-> Bicarbonate [periplasm]. Bicarbonate transport via diffusion (extracellular to periplasm), no gene assigned.
- Heptanoate [extracellular space] -> Heptanoate [periplasm]. Heptanoate transport via diffusion  extracellular to periplasm, no gene assigned.
- Isobutyrate [extracellular space] <-> Isobutyrate [periplasm]. Isobutyrate transport via diffusion (extracellular to periplasm), encoded by k141_126_30.
- L-Cysteate [extracellular space] <-> L-Cysteate [periplasm]. L-cysteate transport via ABC system  (extracellular to periplasm), encoded by k141_126_30.
- Maltohexaose [extracellular space] -> Maltohexaose [periplasm]. Maltohexaose transport via diffusion (extracellular to periplasm) irreversible, no gene assigned.
- Maltose [extracellular space] -> Maltose [periplasm]. MaltoseMaltotriose transport via diffusion (extracellular to periplasm) irreversible, no gene assigned.
- 1-O-methyl-Beta-D-glucuronate [extracellular space] <-> 1-O-methyl-Beta-D-glucuronate [periplasm]. 1-O-methyl-Beta-D-glucuronate via diffusion (extracellular), no gene assigned.
- M-Xylene [extracellular space] <-> M-Xylene [periplasm]. M xylene  outer membrane porin transport, no gene assigned.
- Nitrogen [extracellular space] <-> Nitrogen [periplasm]. Nitrogen exchange, diffusion (extra-organism to periplasm), encoded by k141_126_30.
- Oxalate [extracellular space] <-> Oxalate [periplasm]. Oxalate:Formate antiporter (extracellular to periplasm), encoded by k141_126_30.
- 7 Phenylheptanoic acid [extracellular space] -> 7 Phenylheptanoic acid [periplasm]. 7 Phenylheptanoic acid transport via diffusion  extracellular to periplasm, no gene assigned.
- 6 Phenylhexanoic acid [extracellular space] -> 6 Phenylhexanoic acid [periplasm]. 6 Phenylhexanoic transport via diffusion  extracellular to periplasm, no gene assigned.
- 8 Phenyloctanoic acid [extracellular space] -> 8 Phenyloctanoic acid [periplasm]. 8 Phenyloctanoic acid transport via diffusion  extracellular to periplasm, no gene assigned.
- 5 phenylvaleric acid [extracellular space] -> 5 phenylvaleric acid [periplasm]. 5 Phenylvaleric acid transport via diffusion  extracellular to periplasm, no gene assigned.
- 1-Propanol [extracellular space] <-> 1-Propanol [periplasm]. Propanol transport via diffusion (extracellular to periplasm), encoded by k141_126_30.
- Pentanoate [extracellular space] <-> Pentanoate [periplasm]. Pentanoate transport via diffusion (extracellular to periplasm), encoded by k141_126_30.
- P-methyltoluene [extracellular space] <-> P-methyltoluene [periplasm]. P xylene  outer membrane porin transport, no gene assigned.
- 3 hydroxyheptanoic acid [periplasm] <-> 3 hydroxyheptanoic acid [extracellular space]. R 3 Hydroxy acid transport diffusion C70  extracellular to periplasm, no gene assigned.
- 3 Hydroxy 5 phenylpentanoic acic [periplasm] <-> 3 Hydroxy 5 phenylpentanoic acic [extracellular space]. R 3 Hydroxyphenyl acid transport diffusion C50  extracellularperiplasm, no gene assigned.
- 3 Hydroxy 6 phenylhexanoic acid [periplasm] <-> 3 Hydroxy 6 phenylhexanoic acid [extracellular space]. R 3 Hydroxyphenyl acid transport diffusion C60  extracellularperiplasm, no gene assigned.
- 3 Hydroxy 7 phenylheptanoic acid [periplasm] <-> 3 Hydroxy 7 phenylheptanoic acid [extracellular space]. R 3 Hydroxyphenyl acid transport diffusion C70  extracellularperiplasm, no gene assigned.
- 3 Hydroxy 8 phenyloctanoic acid [periplasm] <-> 3 Hydroxy 8 phenyloctanoic acid [extracellular space]. R 3 Hydroxyphenyl acid transport diffusion C80  extracellularperiplasm, no gene assigned.
- H+ [periplasm] + Salmochelin-S4-Fe-III [extracellular space] -> H+ [cytosol] + Salmochelin-S4-Fe-III [periplasm]. Salmochelin S4 Fe III transport via ton system extracellular, encoded by k141_204_68 or k141_204_70.
- H+ [periplasm] + Siroheme [extracellular space] -> H+ [cytosol] + Siroheme [periplasm]. Siroheme ton dependend transport system  extracellular to periplasm, encoded by k141_154_57.
- 2 4 6 Trinitrotoluene [extracellular space] -> 2 4 6 Trinitrotoluene [periplasm]. Trinitrotoluene transport via diffusion  extracellular to periplasm  irreversible, no gene assigned.
- Toluene [extracellular space] <-> Toluene [periplasm]. Toluene  outer membrane porin transport, encoded by k141_126_30.
- H+ [periplasm] + Tetracycline [periplasm] -> H+ [cytosol] + Tetracycline [extracellular space]. Tetracycline transport via TolC system, encoded by k141_240_11 or (k141_111_13 and k141_183_121) or (k141_111_13 and k141_127_136 and k141_183_121).
- Novobiocin [extracellular space] <-> Novobiocin [periplasm]. Novobiocin transport via diffusion (extracellular to periplasm), spontaneous (no gene).
- H+ [periplasm] + Novobiocin [periplasm] -> H+ [cytosol] + Novobiocin [extracellular space]. Novobiocin transport via TolC system, encoded by k141_111_13 and k141_183_121.
- Protoheme [periplasm] -> Protoheme [extracellular space]. Protoheme transport irreversible out via diffusion (periplasm to extracellular), no gene assigned.
- H+ [periplasm] + Protoheme [extracellular space] -> H+ [cytosol] + Protoheme [periplasm]. Heme ton dependend transport system  extracellular to periplasm, encoded by k141_154_57.